Fatty acid biosynthesis in uncultured Dorea sp.
Subsystem of 286138.0 (lanl/friendlyNets), a genome-scale metabolic model of uncultured Dorea sp.. It holds 24 reactions and 12 genes.
The model file names no subsystems; reactions are grouped by the subsystem or pathway that their identifiers have in BiGG, VMH, KEGG or MetaCyc, so a group may be only a fragment of its pathway.

1. (3R)-3-Hydroxybutanoyl-[acyl-carrier-protein] hydro-lyase, EC 2.3.1.85, 2.3.1.86, 4.2.1.58
   (R)-3-Hydroxyoctanoyl-[acyl-carrier protein] <=> (2E)-Octenoyl-[acp] + H2O  (cytosol)
   Genes: SCH62214.1

2. (3R)-3-Hydroxybutanoyl-[acyl-carrier-protein] hydro-lyase, EC 4.2.1.58
   (R)-3-Hydroxybutanoyl-[acyl-carrier protein] <=> But-2-enoyl-[acyl-carrier protein] + H2O  (cytosol)
   Genes: SCH62214.1

3. (3R)-3-Hydroxypalmitoyl-[acyl-carrier-protein] hydro-lyase, EC 2.3.1.85, 2.3.1.86, 4.2.1.59
   HMA <=> (2E)-Tetradecenoyl-[acp] + H2O  (cytosol)
   Genes: SCH62214.1

4. (3R)-3-Hydroxypalmitoyl-[acyl-carrier-protein]:NADP+ oxidoreductase, EC 1.1.1.100, 2.3.1.85, 2.3.1.86
   R-3-hydroxypalmitoyl-acyl-carrierprotein- + NADP <=> 3-oxohexadecanoyl-acp + NADPH  (cytosol)
   Genes: SCH62120.1

5. (3R)-3-Hydroxydodecanoyl-[acyl-carrier-protein]:NADP+ oxidoreductase, EC 1.1.1.100, 2.3.1.85, 2.3.1.86
   D-3-Hydroxydodecanoyl-[acp] + NADP <=> NADPH + 3-oxododecanoyl-acp  (cytosol)
   Genes: SCH62120.1

6. (3R)-3-Hydroxydecanoyl-[acyl-carrier-protein]:NADP+ oxidoreductase, EC 1.1.1.100, 2.3.1.85, 2.3.1.86
   (R)-3-Hydroxydecanoyl-[acyl-carrier protein] + NADP <=> 3-oxodecanoyl-acp + NADPH + H+  (cytosol)
   Genes: SCH62120.1

7. (3R)-3-Hydroxyhexanoyl-[acyl-carrier-protein]:NADP+ oxidoreductase, EC 1.1.1.100, 2.3.1.85, 2.3.1.86
   D-3-Hydroxyhexanoyl-[acp] + NADP <=> NADPH + 3-Oxohexanoyl-[acp]  (cytosol)
   Genes: SCH62120.1

8. (3R)-3-Hydroxybutanoyl-[acyl-carrier-protein] hydro-lyase, EC 2.3.1.85, 2.3.1.86, 4.2.1.58
   D-3-Hydroxyhexanoyl-[acp] <=> (2E)-Hexenoyl-[acp] + H2O  (cytosol)
   Genes: SCH62214.1

9. (3R)-3-Hydroxybutanoyl-[acyl-carrier protein]:NADP+ oxidoreductase, EC 1.1.1.100, 2.3.1.85, 2.3.1.86
   NADP + (R)-3-Hydroxybutanoyl-[acyl-carrier protein] <=> NADPH + Acetoacetyl-ACP  (cytosol)
   Genes: SCH62120.1

10. Palmitate:CoA ligase (AMP-forming), EC 6.2.1.3
   ATP + CoA + Palmitate => Palmitoyl-CoA + PPi + AMP + H+  (cytosol)
   Genes: SCH25318.1 or SCH65898.1

11. (3R)-3-Hydroxytetradecanoyl-[acyl-carrier-protein]:NADP+ oxidoreductase, EC 1.1.1.100, 2.3.1.85, 2.3.1.86
   NADP + HMA <=> NADPH + 3-oxotetradecanoyl-acp  (cytosol)
   Genes: SCH62120.1

12. (3R)-3-Hydroxybutanoyl-[acyl-carrier-protein] hydro-lyase, EC 2.3.1.85, 2.3.1.86, 4.2.1.58
   D-3-Hydroxydodecanoyl-[acp] <=> (2E)-Dodecenoyl-[acp] + H2O  (cytosol)
   Genes: SCH62214.1

13. Acetyl-CoA:carbon-dioxide ligase (ADP-forming), EC 6.4.1.2
   ATP + Acetyl-CoA + H2CO3 => ADP + Phosphate + H+ + Malonyl-CoA  (cytosol)
   Genes: SCH19183.1 or SCH62270.1 or SCH19183.1 or SCH62270.1 or SCH19239.1

14. Malonyl-CoA:[acyl-carrier-protein] S-malonyltransferase, EC 2.3.1.39, 2.3.1.85, 2.3.1.86
   H+ + Malonyl-CoA + ACP <=> CoA + Malonyl-acyl-carrierprotein-  (cytosol)
   Genes: SCH62093.1 or SCH10929.1 or SCH62038.1

15. butyryl-[acyl-carrier protein]:malonyl-[acyl-carrier-protein] C-acyltransferase (decarboxylating), EC 2.3.1.179, 2.3.1.180, 2.3.1.41
   Butyryl-ACP + Malonyl-acyl-carrierprotein- => 3-Oxohexanoyl-[acp] + CO2 + ACP  (cytosol)
   Genes: SCH62152.1

16. acetyl-CoA:[acyl-carrier-protein] S-acetyltransferase, EC 2.3.1.179, 2.3.1.180, 2.3.1.38
   Acetyl-CoA + ACP <=> CoA + Acetyl-ACP  (cytosol)
   Genes: SCH10929.1 or SCH62038.1

17. Acyl-[acyl-carrier-protein]:malonyl-[acyl-carrier-protein] C-acyltransferase (decarboxylating), EC 2.3.1.179, 2.3.1.180, 2.3.1.41
   Acetyl-ACP + Malonyl-acyl-carrierprotein- => CO2 + Acetoacetyl-ACP + ACP  (cytosol)
   Genes: SCH62152.1

18. hexanoyl-[acyl-carrier protein]:malonyl-[acyl-carrier-protein] C-acyltransferase (decarboxylating), EC 2.3.1.179, 2.3.1.180, 2.3.1.41
   Hexanoyl-ACP + H+ + Malonyl-acyl-carrierprotein- => 3-oxooctanoyl-acp + CO2 + ACP  (cytosol)
   Genes: SCH62152.1

19. (3R)-3-Hydroxyoctanoyl-[acyl-carrier-protein]:NADP+ oxidoreductase, EC 1.1.1.100, 2.3.1.85, 2.3.1.86
   NADP + (R)-3-Hydroxyoctanoyl-[acyl-carrier protein] <=> NADPH + H+ + 3-oxooctanoyl-acp  (cytosol)
   Genes: SCH62120.1

20. FabH, EC 2.3.1.180
   Acetyl-CoA + Malonyl-acyl-carrierprotein- => Acetoacetyl-ACP + CoA + CO2  (cytosol)
   Genes: SCH62009.1

21. Decanoyl-[acyl-carrier protein]:malonyl-[acyl-carrier-protein] C-acyltransferase (decarboxylating), EC 2.3.1.179, 2.3.1.180, 2.3.1.41
   Decanoyl-ACP + Malonyl-acyl-carrierprotein- => 3-oxododecanoyl-acp + CO2 + ACP  (cytosol)
   Genes: SCH62152.1

22. dodecanoyl-[acyl-carrier-protein]:malonyl-[acyl-carrier-protein] C-acyltransferase (decarboxylating), EC 2.3.1.179, 2.3.1.180, 2.3.1.41
   Dodecanoyl-ACP + Malonyl-acyl-carrierprotein- => 3-oxotetradecanoyl-acp + CO2 + ACP  (cytosol)
   Genes: SCH62152.1

23. Tetradecanoyl-[acyl-carrier protein]:malonyl-[acyl-carrier-protein] C-acyltransferase (decarboxylating), EC 2.3.1.179, 2.3.1.180, 2.3.1.41
   Myristoyl-ACP + Malonyl-acyl-carrierprotein- => CO2 + 3-oxohexadecanoyl-acp + ACP  (cytosol)
   Genes: SCH62152.1

24. Octanoyl-[acyl-carrier protein]:malonyl-[acyl-carrier-protein] C-acyltransferase (decarboxylating), EC 2.3.1.179, 2.3.1.180, 2.3.1.41
   Octanoyl-ACP + Malonyl-acyl-carrierprotein- => CO2 + 3-oxodecanoyl-acp + ACP  (cytosol)
   Genes: SCH62152.1